4 hydroxyphenylacetate catabolism in Clostridium beijerinckii NCIMB 8052
Subsystem of Clostridium beijerinckii NCIMB 8052 (jmcamza/biotech-strains-gems), a genome-scale metabolic model of Clostridium beijerinckii NCIMB 8052. It holds 3 reactions and 1 gene.
The model file names no subsystems; reactions are grouped by the subsystem or pathway that their identifiers have in BiGG, VMH, KEGG or MetaCyc, so a group may be only a fragment of its pathway.

1. 5 carboxymethyl 2 hydroxymuconate delta isomerase (CMHMI), EC 5.3.3.10
   5-Carboxymethyl-2-hydroxymuconate → 5-Carboxy-2-oxohept-3-enedioate  (cytosol)

2. 5 carboxy 2 oxohept 3 enedioate decarboxylation (OPTCCL)
   H+ + 5-Carboxy-2-oxohept-3-enedioate → CO2 + 2-Hydroxyhepta-2-4-dienedioate  (cytosol)
   Genes: KDJ94_RS25935 [WP_012061104_1]

3. 3 4 dihydroxyphenylacetate 2 3 dioxygenase (DHPDO), EC 1.13.11.15
   O2 + 3-4-Dihydroxyphenylacetate → H+ + 2-Hydroxy-5-carboxymethylmuconate-Semialdehyde  (cytosol)